Arginine and Proline Metabolism in an organism or community that the file does not name
Subsystem of iSB1139_COBRA (jccvila/Estrelaetal2021_FunctionalAttractors), a genome-scale metabolic model of an organism or community that the file does not name. It holds 24 reactions and 35 genes.

1. gamma-glutamyl phosphate reductase, EC 1.2.1.41
   H+ + L-glutamate-5-phosphate + NADPH -> L-glutamate gamma-semialdehyde + NADP+ + phosphate  (cytoplasm)
   Genes: 1_PFLU5427

2. Spontaneous: L-glutamate 5-semialdehyde dehydratase
   L-glutamate gamma-semialdehyde <-> H2O + pyrroline 5-carboxylate  (cytoplasm)

3. bifunctional PutA protein, EC 1.5.1.12
   2 H2O + NAD+ + pyrroline 5-carboxylate -> H+ + L-glutamate + NADH  (cytoplasm)
   Genes: 1_PFLU0451

4. acetylornithine/succinyldiaminopimelate aminotransferase__acetylornithine aminotransferase, EC 2.6.1.11
   alpha-ketoglutarate + N2-succinyl-L-ornithine <-> L-glutamate + N2-succinyl-L-glutamate 5-semialdehyde  (cytoplasm)
   Genes: (1_PFLU4758) or (1_PFLU1624)

5. succinylglutamic semialdehyde dehydrogenase__putative aldehyde dehydrogenase__putative aldehyde dehydrogenase__putative aldehyde dehydrogenase__putative aldehyde dehydrogenase__putative aldehyde dehydrogenase__putative aldehyde dehydrogenase__aldehyde dehydrogenase family protein__putative aldehyde dehydrogenase__putative aldehyde dehydrogenase, EC 1.2.1.-
   H2O + N2-succinyl-L-glutamate 5-semialdehyde + NAD+ -> H+ + N2-succinylglutamate + NADH  (cytoplasm)
   Genes: (1_PFLU4754) or (1_PFLU0850) or (1_PFLU1214) or (1_PFLU2349) or (1_PFLU2370) or (1_PFLU3090) or (1_PFLU3291) or (1_PFLU3299) or (1_PFLU3306) or (1_PFLU4112)

6. putative succinylglutamate desuccinylase, EC 3.5.1.-
   H2O + N2-succinylglutamate -> L-glutamate + succinate  (cytoplasm)
   Genes: 1_PFLU4751

7. acetylornithine deacetylase__putative acetylornithine deacetylase, EC 3.5.1.16
   H2O + N-acetyl-L-citrulline -> acetate + citrulline  (cytoplasm)
   Genes: (1_PFLU5863) or (1_PFLU4265)

8. argininosuccinate synthase, EC 6.3.4.5
   ATP + citrulline + L-aspartate -> AMP + diphosphate + L-arginino-succinate  (cytoplasm)
   Genes: 1_PFLU1156

9. argininosuccinate lyase, EC 4.3.2.1
   L-arginino-succinate <-> fumarate + L-arginine  (cytoplasm)
   Genes: 1_PFLU5936

10. arginine deiminase, EC 3.5.3.6
   H2O + L-arginine -> ammonia + citrulline  (cytoplasm)
   Genes: 1_PFLU4891

11. putative arginase, EC 3.5.3.1
   H2O + L-arginine -> L-ornithine + urea  (cytoplasm)
   Genes: 1_PFLU3261

12. ornithine aminotransferase__ornithine aminotransferase, EC 2.6.1.13
   alpha-ketoglutarate + L-ornithine -> L-glutamate + L-glutamate gamma-semialdehyde  (cytoplasm)
   Genes: (1_PFLU1624) or (1_PFLU4758)

13. putative ornithine cyclodeaminase__putative ornithine cyclodeaminase__putative ornithine cyclodeaminase__ornithine cyclodeaminase, EC 4.3.1.12
   L-ornithine + NAD+ -> ammonia + H+ + L-proline + NADH  (cytoplasm)
   Genes: (1_PFLU1940) or (1_PFLU3072) or (1_PFLU5632) or (1_PFLU3970)

14. proline dehydrogenase, EC 1.5.99.8
   FAD + L-proline -> FADH2 + pyrroline 5-carboxylate  (cytoplasm)
   Genes: 1_PFLU0451

15. proline tRNA synthetase, EC 6.1.1.15
   ATP + L-proline + tRNApro -> AMP + diphosphate + L-prolyl-tRNApro  (cytoplasm)
   Genes: 1_PFLU4994

16. arginine N-succinyltransferase, EC 2.3.1.109
   L-ornithine + succinyl-CoA <-> coenzyme A + N2-succinyl-L-ornithine  (cytoplasm)
   Genes: 1_PFLU4755

17. L-arginine pyruvate transaminase
   L-arginine + pyruvate <-> 2-oxoarginine + L-alanine  (cytoplasm)
   Genes: 1_PFLU4027

18. Oxoarginine decarboxylase, EC 4.1.1.75
   2-oxoarginine + H+ -> 4-guanidinobutanal + CO2  (cytoplasm)
   Genes: 1_PFLU1503

19. 4-guanidinobutyraldehyde dehydrogenase, EC 1.2.1.54
   4-guanidinobutanal + H2O + NAD+ -> 4-guanidinobutanoate + 2 H+ + NADH  (cytoplasm)
   Genes: 1_PFLU5976

20. 4-guanidinobutanoate amidinohydrolase, EC 3.5.3.7
   4-guanidinobutanoate + H2O -> 4-aminobutyrate + urea  (cytoplasm)
   Genes: 1_PFLU4510

21. arginine-N-succinyltransferase, EC 2.3.1.109
   L-arginine + succinyl-CoA -> coenzyme A + N2-succinyl-L-arginine  (cytoplasm)
   Genes: 1_PFLU4755 and 1_PFLU4756

22. succinylarginine dihydrolase, EC 3.5.3.-
   2 H2O + N2-succinyl-L-arginine -> 2 ammonia + CO2 + N2-succinyl-L-ornithine  (cytoplasm)
   Genes: 1_PFLU4753

23. biosynthetic arginine decarboxylase, EC 4.1.1.19
   L-arginine -> agmatine + CO2  (cytoplasm)
   Genes: 1_PFLU0626

24. arginyl-tRNA synthetase, EC 6.1.1.19
   ATP + L-arginine + tRNAarg -> AMP + diphosphate + L-arginyl-tRNAarg  (cytoplasm)
   Genes: 1_PFLU0401

Genes: 1_PFLU5976, 1_PFLU4510, 1_PFLU1503, 1_PFLU4891, 1_PFLU3261, 1_PFLU4027, 1_PFLU4755, 1_PFLU4756, 1_PFLU0626, 1_PFLU5936, 1_PFLU1156, 1_PFLU5427, 1_PFLU1624, 1_PFLU4758, 1_PFLU1940, 1_PFLU3072, 1_PFLU5632, 1_PFLU3970, 1_PFLU0451, 1_PFLU4994, 1_PFLU4751, 1_PFLU4753, 1_PFLU4754, 1_PFLU0850, 1_PFLU1214, 1_PFLU2349, 1_PFLU2370, 1_PFLU3090, 1_PFLU3291, 1_PFLU3299, 1_PFLU3306, 1_PFLU4112, 1_PFLU5863, 1_PFLU4265, 1_PFLU0401